One subsystem of KBase model GCF_001586215.1, a genome-scale metabolic model of Corynebacterium simulans: 3 reactions and 5 genes.
The model file names no subsystems; reactions are grouped by the subsystem or pathway that their identifiers have in BiGG, VMH, KEGG or MetaCyc, so a group may be only a fragment of its pathway.

1. 2-phenylacetamide amidohydrolase, EC 3.5.1.4
   H2O + H+ + 2-Phenylacetamide <=> NH3 + PACT  (cytosol)
   Genes: WM42_RS08175

2. (S)-3-hydroxyacyl-CoA:NAD+ oxidoreductase, EC 1.1.1.157, 1.1.1.35
   NAD + 4 H+ + (3S)-3-Hydroxyadipyl-CoA <=> NADH + 3-Oxoadipyl-CoA  (cytosol)
   Genes: WM42_RS03685

3. L-Phenylalanine:2-oxoglutarate aminotransferase, EC 2.6.1.1, 2.6.1.5, 2.6.1.57
   2-Oxoglutarate + L-Phenylalanine <=> L-Glutamate + Phenylpyruvate  (cytosol)
   Genes: WM42_RS03450 and WM42_RS11285 and WM42_RS05965

Subsystem: Phenylalanine metabolism